A KEGG organism pathway
Organism: Riemerella anatipestifer RA-CH-1 (Prokaryotes > Bacteria > Bacteroidota > Riemerella)
The steps and any description are KEGG's general ones. This genome's genes are matched to them by orthology.

[Genes]
  B739_0658: UDP-N-acetylmuramyl pentapeptide phosphotransferase/UDP-N-acetylglucosamine-1-phosphate transferase [K02851; EC 2.7.8.33, 2.7.8.35]

Name of this pathway: O-Antigen repeat unit biosynthesis - Riemerella anatipestifer RA-CH-1
KEGG pathway rag00542
Class: Metabolism > Glycan biosynthesis and metabolism
